One subsystem of Path2Models BMID000000140495, a genome-scale metabolic model of Synechococcus sp. (strain ATCC 27144 / PCC 6301 / SAUG 1402/1): 7 reactions and 6 genes.
The model assigns no subsystems; reactions are grouped by the KEGG pathway of their KEGG reaction, so a group may be only a fragment of its pathway. Arrows are two-way because the pipeline did not curate directions.

1. 4-aminobutanal:NAD+ 1-oxidoreductase, EC 1.2.1.-, 1.2.1.19, 1.2.1.3
   H2O + 4-ammoniobutanal + NAD(+) <=> 2 H(+) + NADH(2-) + 4-aminobutanoate  (intracellular)
   Genes: syc1030_d
   KEGG R02549

2. 3-aminopropanal:NAD+ oxidoreductase, EC 1.2.1.-, 1.2.1.19, 1.2.1.3, 1.2.1.5, 1.2.1.8
   H2O + 3-ammoniopropanal + NAD(+) <=> 2 H(+) + NADH(2-) + beta-alanine zwitterion  (intracellular)
   Genes: syc1030_d
   KEGG R00904

3. (R)-Pantoate:beta-alanine ligase (AMP-forming), EC 6.3.2.1
   H(+) + diphosphate(3-) + AMP + (R)-pantothenate <=> beta-alanine zwitterion + ATP + (R)-pantoate  (intracellular)
   Genes: syc0399_d or MetaCyc_GCDQ_406_MONOMER
   KEGG R02473

4. N-Carbamoyl-beta-alanine amidohydrolase, EC 3.5.1.6
   2 H(+) + H2O + N-carbamoyl-beta-alaninate <=> CO(2) + beta-alanine zwitterion + NH4(+)  (intracellular)
   Genes: MetaCyc_GCDQ_1999_MONOMER
   KEGG R00905

5. S-adenosylmethioninamine:spermidine 3-aminopropyltransferase, EC 2.5.1.16, 2.5.1.22
   H(+) + 5'-S-methyl-5'-thioadenosine + spermine(4+) <=> spermidine(3+) + S-adenosylmethioninaminium  (intracellular)
   Genes: syc0896_c
   KEGG R02869

6. 5,6-Dihydrouracil:NADP+ oxidoreductase, EC 1.3.1.1, 1.3.1.2
   H(+) + uracil + NADPH <=> NADP(+) + 5,6-dihydrouracil  (intracellular)
   KEGG R00978

7. 5,6-Dihydrouracil amidohydrolase, EC 3.5.2.2
   H2O + 5,6-dihydrouracil <=> H(+) + N-carbamoyl-beta-alaninate  (intracellular)
   Genes: MetaCyc_GCDQ_1761_MONOMER
   KEGG R02269

Subsystem: beta-Alanine metabolism